Peptostreptococcaceae_MAG_01__testmultiplegenomes_RAST_fbamodel_SEED_model (TheMEMOLab/SalmonMicrobialGenomeAtlas_SMGA): Starch and sucrose metabolism
Organism: an organism or community that the file does not name
5 reactions and 8 genes.
The model file names no subsystems; reactions are grouped by the subsystem or pathway that their identifiers have in BiGG, VMH, KEGG or MetaCyc, so a group may be only a fragment of its pathway.

1. maltose glucohydrolase (rxn00022_c0), EC 3.2.1.20
   H2O + Maltose → 2 D-Glucose  (cytosol_0)
   Genes: Peptostreptococcaceae_MAG_01__testmultiplegenomes.RAST.CDS.580

2. alpha,alpha-Trehalose:orthophosphate beta-D-glucosyltransferase (rxn01966_c0), EC 2.4.1.64
   Phosphate + TRHL ⇌ D-Glucose + beta-D-Glucose 1-phosphate  (cytosol_0)
   Genes: Peptostreptococcaceae_MAG_01__testmultiplegenomes.RAST.CDS.1128 or Peptostreptococcaceae_MAG_01__testmultiplegenomes.RAST.CDS.692

3. Maltose phosphate 1 beta D glucosyltransferase (rxn01132_c0), EC 2.4.1.8
   Phosphate + Maltose ⇌ D-Glucose + beta-D-Glucose 1-phosphate  (cytosol_0)
   Genes: (Peptostreptococcaceae_MAG_01__testmultiplegenomes.RAST.CDS.1128 or Peptostreptococcaceae_MAG_01__testmultiplegenomes.RAST.CDS.692) or Peptostreptococcaceae_MAG_01__testmultiplegenomes.RAST.CDS.377

4. beta-D-Glucose 1-phosphate 1,6-phosphomutase (rxn01967_c0), EC 5.4.2.6
   beta-D-Glucose 1-phosphate ⇌ beta-D-Glucose 6-phosphate  (cytosol_0)
   Genes: Peptostreptococcaceae_MAG_01__testmultiplegenomes.RAST.CDS.1130

5. ATP alpha D glucose 1 phosphate adenylyltransferase (rxn00695_c0), EC 2.7.7.27
   ATP + Glucose-1-phosphate → PPi + ADPglucose  (cytosol_0)
   Genes: Peptostreptococcaceae_MAG_01__testmultiplegenomes.RAST.CDS.1435 and (Peptostreptococcaceae_MAG_01__testmultiplegenomes.RAST.CDS.1434 or Peptostreptococcaceae_MAG_01__testmultiplegenomes.RAST.CDS.843)

Genes: Peptostreptococcaceae_MAG_01__testmultiplegenomes.RAST.CDS.580, Peptostreptococcaceae_MAG_01__testmultiplegenomes.RAST.CDS.1435, Peptostreptococcaceae_MAG_01__testmultiplegenomes.RAST.CDS.1434, Peptostreptococcaceae_MAG_01__testmultiplegenomes.RAST.CDS.843, Peptostreptococcaceae_MAG_01__testmultiplegenomes.RAST.CDS.1128, Peptostreptococcaceae_MAG_01__testmultiplegenomes.RAST.CDS.692, Peptostreptococcaceae_MAG_01__testmultiplegenomes.RAST.CDS.377, Peptostreptococcaceae_MAG_01__testmultiplegenomes.RAST.CDS.1130